AGORA2 Acinetobacter baumannii ABNIH14: Aminosugar metabolism
Organism: Acinetobacter baumannii ABNIH14
7 reactions and 10 genes.

- D-Fructose 6-phosphate + L-glutamine → D-Glucosamine 6-phosphate + L-glutamate in the cytosol. Glutamine-Fructose-6-Phosphate Transaminase (EC 2.6.1.16), encoded by 1094478.3.1441.peg.
- N-Acetyl-D-glucosamine 1-phosphate + H+ + UTP → Diphosphate + UDP-N-acetyl-alpha-D-glucosamine(2-) in the cytosol. UDP-N-Acetylglucosamine Diphosphorylase (EC 2.7.7.23), encoded by 1094478.3.1440_5_4.peg.
- UDP-N-acetyl-alpha-D-glucosamine(2-) ⇌ UDP-N-acetyl-D-mannosamine in the cytosol. UDP-N-acetylglucosamine 2-epimerase (EC 5.1.3.14), encoded by ABNIH14_RS20880 or ABNIH14_RS38870.
- H2O + UDP-N-acetyl-alpha-D-glucosamine(2-) ⇌ N-acetyl-D-mannosamine + H+ + UDP in the cytosol. UDP-N-acetyl-D-glucosamine 2-epimerase (Hydrolysis) (EC 3.2.1.183, 5.1.3.14, 5.1.3.7), encoded by ABNIH14_RS20880 or ABNIH14_RS38870.
- UDP-N-acetyl-alpha-D-glucosamine(2-) ⇌ UDP-N-acetyl-D-galactosamine(2-) in the cytosol. UDP-N-Acetylglucosamine 4-Epimerase (EC 5.1.3.7), encoded by ABNIH14_RS33200 or ABNIH14_RS39380 or ABNIH14_RS29895 or ABNIH14_RS36580.
- (R)-3-Hydroxytetradecanoyl-[acyl-carrier protein] + UDP-N-acetyl-alpha-D-glucosamine(2-) ⇌ acyl carrier protein + UDP-3-O-(3-hydroxytetradecanoyl)-N-acetylglucosamine in the cytosol. UDP-N-acetylglucosamine acyltransferase (EC 2.3.1.129), encoded by ABNIH14_RS34070.
- Phosphoenolpyruvate + UDP-N-acetyl-alpha-D-glucosamine(2-) ⇌ phosphate + UDP-N-acetyl-3-O-(1-carboxyvinyl)-D-glucosamine in the cytosol. UDP-N-acetylglucosamine 1-carboxyvinyltransferase (EC 2.5.1.7), encoded by ABNIH14_RS38100.

Genes: 1094478.3.1441.peg, ABNIH14_RS20880, ABNIH14_RS38870, ABNIH14_RS33200, ABNIH14_RS39380, ABNIH14_RS29895, ABNIH14_RS36580, ABNIH14_RS34070, ABNIH14_RS38100, 1094478.3.1440_5_4.peg